Pathway: Biosynthesis of nucleotide sugars - Bartonella elizabethae
KEGG pathway bez01250
Organism: Bartonella elizabethae (Prokaryotes > Bacteria > Alphaproteobacteria > Bartonella)
The steps and any description are KEGG's general ones. This genome's genes are matched to them by orthology.
Class: Pathway map

[UDP-MurNAc biosynthesis, Fru-6P => UDP-MurNAc (module M00995, complete in this genome)]
Step 1: D-Fructose 6-phosphate => D-Glucosamine 6-phosphate. L-Glutamine + D-Fructose 6-phosphate <=> L-Glutamate + D-Glucosamine 6-phosphate (R00768, EC 2.6.1.16). Catalysed by glutamine---fructose-6-phosphate transaminase (isomerizing): glmS (NCTC12898_00594).
Step 2: D-Glucosamine 6-phosphate => alpha-D-Glucosamine 1-phosphate. alpha-D-Glucosamine 1-phosphate <=> D-Glucosamine 6-phosphate (R02060, EC 5.4.2.10). Catalysed by phosphoglucosamine mutase: glmM (NCTC12898_01403).
Step 3: alpha-D-Glucosamine 1-phosphate => N-Acetyl-alpha-D-glucosamine 1-phosphate. Acetyl-CoA + alpha-D-Glucosamine 1-phosphate <=> CoA + N-Acetyl-alpha-D-glucosamine 1-phosphate (R05332, EC 2.3.1.157). Catalysed by bifunctional UDP-N-acetylglucosamine pyrophosphorylase / glucosamine-1-phosphate N-acetyltransferase: glmU (NCTC12898_00593).
Step 4: N-Acetyl-alpha-D-glucosamine 1-phosphate => UDP-N-acetyl-alpha-D-glucosamine. UTP + N-Acetyl-alpha-D-glucosamine 1-phosphate <=> Diphosphate + UDP-N-acetyl-alpha-D-glucosamine (R00416, EC 2.7.7.23). Catalysed by bifunctional UDP-N-acetylglucosamine pyrophosphorylase / glucosamine-1-phosphate N-acetyltransferase: glmU.
Step 5: UDP-N-acetyl-alpha-D-glucosamine => UDP-N-acetyl-3-(1-carboxyvinyl)-D-glucosamine. Phosphoenolpyruvate + UDP-N-acetyl-alpha-D-glucosamine <=> UDP-N-acetyl-3-(1-carboxyvinyl)-D-glucosamine + Orthophosphate (R00660, EC 2.5.1.7). Catalysed by UDP-N-acetylglucosamine 1-carboxyvinyltransferase: murA_3 (NCTC12898_01310).
Step 6: UDP-N-acetyl-3-(1-carboxyvinyl)-D-glucosamine => UDP-N-acetylmuramate. UDP-N-acetylmuramate + NAD+ <=> UDP-N-acetyl-3-(1-carboxyvinyl)-D-glucosamine + NADH + H+ (R03191, EC 1.3.1.98). Catalysed by UDP-N-acetylmuramate dehydrogenase: murB (NCTC12898_01028). Alternatively: UDP-N-acetylmuramate + NADP+ <=> UDP-N-acetyl-3-(1-carboxyvinyl)-D-glucosamine + NADPH + H+ (R03192, EC 1.3.1.98). Catalysed by UDP-N-acetylmuramate dehydrogenase: murB.

[CMP-KDO biosynthesis, ribulose-5P => CMP-KDO (module M00063, partly present)]
Step 1: D-Ribulose 5-phosphate => D-Arabinose 5-phosphate. D-Arabinose 5-phosphate <=> D-Ribulose 5-phosphate (R01530, EC 5.3.1.13). Catalysed by arabinose-5-phosphate isomerase: kdsD (NCTC12898_00065).
Step 2: D-Arabinose 5-phosphate => 3-Deoxy-D-manno-octulosonate 8-phosphate. 3-Deoxy-D-manno-octulosonate 8-phosphate + Orthophosphate <=> Phosphoenolpyruvate + D-Arabinose 5-phosphate + H2O (R03254, EC 2.5.1.55). Catalysed by 2-dehydro-3-deoxyphosphooctonate aldolase (KDO 8-P synthase): kdsA (NCTC12898_00505).
Step 3: 3-Deoxy-D-manno-octulosonate 8-phosphate => 3-Deoxy-D-manno-octulosonate. Reaction R03350. No gene is listed for this step.
Step 4: 3-Deoxy-D-manno-octulosonate => CMP-3-deoxy-D-manno-octulosonate. CTP + 3-Deoxy-D-manno-octulosonate <=> Diphosphate + CMP-3-deoxy-D-manno-octulosonate (R03351, EC 2.7.7.38). Catalysed by 3-deoxy-manno-octulosonate cytidylyltransferase (CMP-KDO synthetase): kdsB (NCTC12898_00127).

[UDP-Glc biosynthesis, Glc => UDP-Glc (module M00549, partly present)]
Step 1: alpha-D-Glucose => alpha-D-Glucose 6-phosphate. Reaction R01786 or R02189. No gene is listed for this step.
Step 2: alpha-D-Glucose 6-phosphate => D-Glucose 1-phosphate. D-Glucose 1-phosphate <=> alpha-D-Glucose 6-phosphate (R00959, EC 5.4.2.2). Catalysed by phosphoglucomutase: pgm (NCTC12898_01232).
Step 3: D-Glucose 1-phosphate => UDP-glucose. UTP + D-Glucose 1-phosphate <=> Diphosphate + UDP-glucose (R00289, EC 2.7.7.9). Catalysed by UTP--glucose-1-phosphate uridylyltransferase: gtaB (NCTC12898_00064).

[Further reactions]
- UDP-2-acetamido-2-deoxy-alpha-D-ribo-hex-3-uluronate => UDP-2-acetamido-3-amino-2,3-dideoxy-alpha-D-glucuronate. UDP-2-acetamido-2-deoxy-alpha-D-ribo-hex-3-uluronate + L-Glutamate <=> UDP-2-acetamido-3-amino-2,3-dideoxy-alpha-D-glucuronate + 2-Oxoglutarate (R10141, EC 2.6.1.98). Catalysed by UDP-2-acetamido-2-deoxy-ribo-hexuluronate aminotransferase: arnB (NCTC12898_01080).
- alpha-D-Glucose 6-phosphate <=> D-Fructose 6-phosphate (R13199, EC 5.3.1.9). Catalysed by glucose-6-phosphate isomerase: pgi (NCTC12898_00021).

[Modules complete in this genome]
- UDP-GlcNAc biosynthesis, prokaryotes, Fru-6P => UDP-GlcNAc (M00909)
- UDP-MurNAc biosynthesis, Fru-6P => UDP-MurNAc (M00995)
